# Pyrimidine metabolism - Klebsiella sp. PCX
KEGG pathway klx00240
Organism: Klebsiella sp. PCX (Prokaryotes > Bacteria > Enterobacteria > Klebsiella)
Projected from a reference pathway through KEGG orthologs, so not all of it need apply to this organism.
Only part of this genome's gene assignments is listed here.
Class: Metabolism > Nucleotide metabolism

[De novo pyrimidine biosynthesis, glutamine (+ PRPP) => UMP (module M00051, complete in this genome)]
1) L-Glutamine => Carbamoyl phosphate. 2 ATP + L-Glutamine + HCO3- + H2O <=> 2 ADP + Orthophosphate + L-Glutamate + Carbamoyl phosphate (R00575, EC 6.3.5.5). Catalysed by carbamoyl-phosphate synthase large subunit: carB (GQR96_03670); carbamoyl-phosphate synthase small subunit: carA (GQR96_03665).
2) Carbamoyl phosphate => N-Carbamoyl-L-aspartate. Carbamoyl phosphate + L-Aspartate <=> Orthophosphate + N-Carbamoyl-L-aspartate (R01397, EC 2.1.3.2). Catalysed by aspartate carbamoyltransferase catalytic subunit: pyrB (GQR96_02450); aspartate carbamoyltransferase regulatory subunit: pyrI (GQR96_02445).
3) N-Carbamoyl-L-aspartate <=> (S)-Dihydroorotate. (S)-Dihydroorotate + H2O <=> N-Carbamoyl-L-aspartate (R01993, EC 3.5.2.3). Catalysed by dihydroorotase: pyrC (GQR96_09065).
4) (S)-Dihydroorotate <=> Orotate. (S)-Dihydroorotate + Quinone <=> Orotate + Hydroquinone (R01868, EC 1.3.5.2). Catalysed by dihydroorotate dehydrogenase: pyrD (GQR96_08515).
5) Orotate + 5-Phospho-alpha-D-ribose 1-diphosphate <=> Orotidine 5'-phosphate. Orotidine 5'-phosphate + Diphosphate <=> Orotate + 5-Phospho-alpha-D-ribose 1-diphosphate (R01870, EC 2.4.2.10). Catalysed by orotate phosphoribosyltransferase: pyrE (GQR96_24045).
6) Orotidine 5'-phosphate => UMP. Orotidine 5'-phosphate <=> UMP + CO2 (R00965, EC 4.1.1.23). Catalysed by orotidine-5'-phosphate decarboxylase: pyrF (GQR96_10195).

[Pyrimidine deoxyribonucleotide biosynthesis, UDP => dTTP (module M00938, complete in this genome)]
1) UDP => dUDP. dUDP + Thioredoxin disulfide + H2O <=> Thioredoxin + UDP (R02018, EC 1.17.4.1). Catalysed by ribonucleoside-diphosphate reductase alpha chain: nrdA (GQR96_17170), nrdE (GQR96_18875); ribonucleoside-diphosphate reductase beta chain: nrdB (GQR96_17175), nrdF (GQR96_18880).
2) dUDP <=> dUTP. ATP + dUDP <=> ADP + dUTP (R02331, EC 2.7.4.6). Catalysed by nucleoside-diphosphate kinase: ndk (GQR96_18175).
3) dUTP => dUMP. dUTP + H2O <=> dUMP + Diphosphate (R02100, EC 3.6.1.23). Catalysed by dUTP diphosphatase: dut (GQR96_24035).
4) dUMP => dTMP. dUMP + 5,10-Methylenetetrahydrofolate <=> Dihydrofolate + dTMP (R02101, EC 2.1.1.45). Catalysed by thymidylate synthase: thyA (GQR96_19975).
5) dTMP => dTDP. ATP + dTMP <=> ADP + dTDP (R02094, EC 2.7.4.9). Catalysed by dTMP kinase: tmk (GQR96_09175).
6) dTDP <=> dTTP. ATP + dTDP <=> ADP + dTTP (R02093, EC 2.7.4.6). Catalysed by nucleoside-diphosphate kinase: ndk.

[Pyrimidine ribonucleotide biosynthesis, UMP => UDP/UTP,CDP/CTP (module M00052, complete in this genome)]
1) UMP <=> UDP. ATP + UMP <=> ADP + UDP (R00158, EC 2.7.4.22). Catalysed by uridylate kinase: pyrH (GQR96_04405).
2) UDP <=> UTP. ATP + UDP <=> ADP + UTP (R00156, EC 2.7.4.6). Catalysed by nucleoside-diphosphate kinase: ndk.
3) UTP => CTP. ATP + UTP + Ammonia <=> ADP + Orthophosphate + CTP (R00571, EC 6.3.4.2). Catalysed by CTP synthase: pyrG (GQR96_19475). Alternatively: ATP + UTP + L-Glutamine + H2O <=> ADP + Orthophosphate + CTP + L-Glutamate (R00573, EC 6.3.4.2). Catalysed by CTP synthase: pyrG.
4) CTP <=> CDP. ATP + CDP <=> ADP + CTP (R00570, EC 2.7.4.6). Catalysed by nucleoside-diphosphate kinase: ndk.

[Pyrimidine degradation, uracil => 3-hydroxypropanoate (module M00939, complete in this genome)]
1) Uracil => (Z)-3-Ureidoacrylate peracid. Uracil + Reduced FMN + Oxygen <=> (Z)-3-Ureidoacrylate peracid + FMN (R09936, EC 1.14.99.46). Catalysed by pyrimidine oxygenase: rutA (GQR96_08885); flavin reductase: rutF (GQR96_08860).
2) (Z)-3-Ureidoacrylate peracid => (Z)-3-Peroxyaminoacrylate. (Z)-3-Ureidoacrylate peracid + H2O <=> (Z)-3-Peroxyaminoacrylate + Carbamate (R09947, EC 3.5.1.110). Catalysed by ureidoacrylate peracid hydrolase: rutB (GQR96_08880).
3) (Z)-3-Peroxyaminoacrylate <=> Aminoacrylate (R09982). Catalysed by aminoacrylate peracid reductase: rutC (GQR96_08875).
4) Aminoacrylate => 3-Oxopropanoate. Aminoacrylate + H2O <=> 3-Oxopropanoate + Ammonia (R09983, EC 3.5.1.-). Catalysed by aminoacrylate hydrolase: rutD (GQR96_08870).
5) 3-Oxopropanoate => 3-Hydroxypropanoate. 3-Hydroxypropanoate + NADP+ <=> 3-Oxopropanoate + NADPH + H+ (R09289, EC 1.1.1.-). Catalysed by 3-hydroxy acid dehydrogenase / malonic semialdehyde reductase: ydfG (GQR96_11435).

[Deoxyribonucleotide biosynthesis, ADP/GDP/CDP/UDP => dATP/dGTP/dCTP/dUTP (module M00053, complete in this genome)]
1) ADP => dADP. dADP + Thioredoxin disulfide + H2O <=> Thioredoxin + ADP (R02017, EC 1.17.4.1). Catalysed by ribonucleoside-diphosphate reductase alpha chain: nrdA, nrdE; ribonucleoside-diphosphate reductase beta chain: nrdB, nrdF.
2) dADP => dATP. ATP + dADP <=> ADP + dATP (R01137, EC 2.7.4.6). Catalysed by nucleoside-diphosphate kinase: ndk.
3) New starting compound: GDP => dGDP. dGDP + Thioredoxin disulfide + H2O <=> GDP + Thioredoxin (R02019, EC 1.17.4.1). Catalysed by ribonucleoside-diphosphate reductase alpha chain: nrdA, nrdE; ribonucleoside-diphosphate reductase beta chain: nrdB, nrdF.
4) dGDP => dGTP. ATP + dGDP <=> ADP + dGTP (R01857, EC 2.7.4.6). Catalysed by nucleoside-diphosphate kinase: ndk.
5) New starting compound: CDP => dCDP. dCDP + Thioredoxin disulfide + H2O <=> Thioredoxin + CDP (R02024, EC 1.17.4.1). Catalysed by ribonucleoside-diphosphate reductase alpha chain: nrdA, nrdE; ribonucleoside-diphosphate reductase beta chain: nrdB, nrdF.
6) dCDP <=> dCTP. ATP + dCDP <=> ADP + dCTP (R02326, EC 2.7.4.6). Catalysed by nucleoside-diphosphate kinase: ndk.
7) New starting compound: UDP => dUDP. Reaction R02018 (nrdA, nrdE, nrdB, nrdF), as in step 1 of module M00938.
8) dUDP <=> dUTP. Reaction R02331 (ndk), as in step 2 of module M00938.

[Further reactions]
* Uracil => UMP. UMP + Diphosphate <=> Uracil + 5-Phospho-alpha-D-ribose 1-diphosphate (R00966, EC 2.4.2.9). Catalysed by uracil phosphoribosyltransferase: upp (GQR96_18040).
* UMP => Uridine. UMP + H2O <=> Uridine + Orthophosphate (R00963, EC 3.1.3.5, 3.1.3.-). Catalysed by 5'/3'-nucleotidase: surE (GQR96_19385); pyrimidine 5'-nucleotidase: yjjG (GQR96_03330); 5'-nucleotidase / UDP-sugar diphosphatase: ushA (GQR96_05820).
* Uridine => UMP. ATP + Uridine <=> ADP + UMP (R00964, EC 2.7.1.48). Catalysed by uridine kinase: udk (GQR96_16520).
* UMP => Uracil. UMP + H2O <=> Uracil + D-Ribose 5-phosphate (R12955, EC 3.2.2.10). Catalysed by pyrimidine/purine-5'-nucleotide nucleosidase: ppnN (GQR96_19545).
* Uridine => UMP. UTP + Uridine <=> UDP + UMP (R00967). Catalysed by uridine kinase: udk.
* Uridine => UMP. GTP + Uridine <=> GDP + UMP (R00968, EC 2.7.1.48). Catalysed by uridine kinase: udk.
* Uridine => UMP. ITP + Uridine <=> IDP + UMP (R00970). Catalysed by uridine kinase: udk.
* Uridine => Uracil. Uridine + H2O <=> Uracil + D-Ribose (R01080, EC 3.2.2.3, 3.2.2.8). Catalysed by pyrimidine-specific ribonucleoside hydrolase: rihA (GQR96_13055); non-specific riboncleoside hydrolase: rihC (GQR96_03585).
* Uridine <=> Uracil. Uridine + Orthophosphate <=> Uracil + alpha-D-Ribose 1-phosphate (R01876, EC 2.4.2.2, 2.4.2.3). Catalysed by uridine phosphorylase: udp (GQR96_00890); purine/pyrimidine-nucleoside phosphorylase: ppnP (GQR96_05170).
* Uridine => UMP. dGTP + Uridine <=> dGDP + UMP (R01880). Catalysed by uridine kinase: udk.
* Uridine => UMP. dTTP + Uridine <=> dTDP + UMP (R02097). Catalysed by uridine kinase: udk.
* Uridine => UMP. dCTP + Uridine <=> dCDP + UMP (R02327). Catalysed by uridine kinase: udk.
* Uridine => UMP. dUTP + Uridine <=> dUDP + UMP (R02332). Catalysed by uridine kinase: udk.
* dUMP => dUDP. ATP + dUMP <=> ADP + dUDP (R02098, EC 2.7.4.9). Catalysed by dTMP kinase: tmk.
* dUMP => Deoxyuridine. dUMP + H2O <=> Deoxyuridine + Orthophosphate (R02102, EC 3.1.3.5, 3.1.3.89, 3.1.3.-). Catalysed by 5'/3'-nucleotidase: surE; 5'-deoxynucleotidase: yfbR (GQR96_17390); pyrimidine 5'-nucleotidase: yjjG; 5'-nucleotidase / UDP-sugar diphosphatase: ushA.
* Deoxyuridine => dUMP. ATP + Deoxyuridine <=> ADP + dUMP (R02099, EC 2.7.1.21). Catalysed by thymidine kinase: tdk (GQR96_14610).
* Deoxyuridine <=> Uracil. Deoxyuridine + Orthophosphate <=> Uracil + 2-Deoxy-D-ribose 1-phosphate (R02484, EC 2.4.2.3, 2.4.2.4). Catalysed by uridine phosphorylase: udp; thymidine phosphorylase: deoA (GQR96_03370).
* dTMP => Thymidine. dTMP + H2O <=> Thymidine + Orthophosphate (R01569, EC 3.1.3.5, 3.1.3.89, 3.1.3.-). Catalysed by 5'/3'-nucleotidase: surE; 5'-deoxynucleotidase: yfbR; pyrimidine 5'-nucleotidase: yjjG; 5'-nucleotidase / UDP-sugar diphosphatase: ushA.
* Thymidine => dTMP. ATP + Thymidine <=> ADP + dTMP (R01567, EC 2.7.1.21). Catalysed by thymidine kinase: tdk.
* dTMP => Thymine. dTMP + H2O <=> Thymine + 2-Deoxy-D-ribose 1-phosphate (R12956, EC 3.2.2.10). Catalysed by pyrimidine/purine-5'-nucleotide nucleosidase: ppnN.
* Thymidine <=> Thymine + 2-Deoxy-D-ribose 1-phosphate. Thymidine + Orthophosphate <=> Thymine + 2-Deoxy-D-ribose 1-phosphate (R01570, EC 2.4.2.2, 2.4.2.4). Catalysed by thymidine phosphorylase: deoA; purine/pyrimidine-nucleoside phosphorylase: ppnP.
* dTTP => dTMP. dTTP + H2O <=> dTMP + Diphosphate (R11323, EC 3.6.1.9). Catalysed by nucleoside triphosphate diphosphatase: mazG (GQR96_19480).
* Ureidoacrylate => Aminoacrylate + Carbamate. Ureidoacrylate + H2O <=> Aminoacrylate + Carbamate (R09980, EC 3.5.1.110). Catalysed by ureidoacrylate peracid hydrolase: rutB.
* UTP => UMP. UTP + H2O <=> UMP + Diphosphate (R00662, EC 3.6.1.9). Catalysed by nucleoside triphosphate diphosphatase: mazG.
* UTP => dUTP. UTP + Formate <=> dUTP + CO2 + H2O (R11635, EC 1.1.98.6). Catalysed by ribonucleoside-triphosphate reductase (formate): nrdD (GQR96_02415).
* CTP => CMP. CTP + H2O <=> CMP + Diphosphate (R00515, EC 3.6.1.9). Catalysed by nucleoside triphosphate diphosphatase: mazG.
* CMP => Cytosine. CMP + H2O <=> Cytosine + D-Ribose 5-phosphate (R00510, EC 3.2.2.10). Catalysed by pyrimidine/purine-5'-nucleotide nucleosidase: ppnN.
* Cytosine <=> Cytidine. Cytidine + Orthophosphate <=> Cytosine + alpha-D-Ribose 1-phosphate (R02296, EC 2.4.2.2). Catalysed by purine/pyrimidine-nucleoside phosphorylase: ppnP.
* Cytidine => CMP. ATP + Cytidine <=> ADP + CMP (R00513, EC 2.7.1.48). Catalysed by uridine kinase: udk.
* CMP => Cytidine. CMP + H2O <=> Cytidine + Orthophosphate (R00511, EC 3.1.3.5, 3.1.3.-). Catalysed by 5'/3'-nucleotidase: surE; pyrimidine 5'-nucleotidase: yjjG; 5'-nucleotidase / UDP-sugar diphosphatase: ushA.
* Cytidine => CMP. UTP + Cytidine <=> UDP + CMP (R00516). Catalysed by uridine kinase: udk.
* CMP <=> CDP. ATP + CMP <=> ADP + CDP (R00512, EC 2.7.4.25). Catalysed by CMP/dCMP kinase: cmk (GQR96_08375).
* dCMP => Deoxycytidine. dCMP + H2O <=> Deoxycytidine + Orthophosphate (R01664, EC 3.1.3.5, 3.1.3.89, 3.1.3.-). Catalysed by 5'/3'-nucleotidase: surE; 5'-deoxynucleotidase: yfbR; pyrimidine 5'-nucleotidase: yjjG; 5'-nucleotidase / UDP-sugar diphosphatase: ushA.
* dCMP <=> dCDP. ATP + dCMP <=> ADP + dCDP (R01665, EC 2.7.4.25). Catalysed by CMP/dCMP kinase: cmk.
* 2'-Deoxy-5-hydroxymethylcytidine-5'-diphosphate => 2'-Deoxy-5-hydroxymethylcytidine-5'-triphosphate. 2'-Deoxy-5-hydroxymethylcytidine-5'-diphosphate + ATP <=> 2'-Deoxy-5-hydroxymethylcytidine-5'-triphosphate + ADP (R00139, EC 2.7.4.6). Catalysed by nucleoside-diphosphate kinase: ndk.
* Deoxycytidine => Deoxyuridine. Deoxycytidine + H2O <=> Deoxyuridine + Ammonia (R02485, EC 3.5.4.5). Catalysed by cytidine deaminase: cdd (GQR96_16865).
* dCTP => dUTP. dCTP + H2O <=> dUTP + Ammonia (R02325, EC 3.5.4.13). Catalysed by dCTP deaminase: dcd (GQR96_16515).
* Cytidine => CMP. GTP + Cytidine <=> GDP + CMP (R00517, EC 2.7.1.48). Catalysed by uridine kinase: udk.
* Cytidine => CMP. dATP + Cytidine <=> dADP + CMP (R01548). Catalysed by uridine kinase: udk.
* Cytidine => Uridine. Cytidine + H2O <=> Uridine + Ammonia (R01878, EC 3.5.4.5). Catalysed by cytidine deaminase: cdd.
* Cytidine => CMP. dGTP + Cytidine <=> dGDP + CMP (R02091). Catalysed by uridine kinase: udk.
* Cytidine => Cytosine. Cytidine + H2O <=> Cytosine + D-Ribose (R02137, EC 3.2.2.8). Catalysed by pyrimidine-specific ribonucleoside hydrolase: rihA; non-specific riboncleoside hydrolase: rihC.
* Cytidine => CMP. dCTP + Cytidine <=> dCDP + CMP (R02371). Catalysed by uridine kinase: udk.
* Cytidine => CMP. dUTP + Cytidine <=> dUDP + CMP (R02372). Catalysed by uridine kinase: udk.
* CTP => dCTP. CTP + Formate <=> dCTP + CO2 + H2O (R11636, EC 1.1.98.6). Catalysed by ribonucleoside-triphosphate reductase (formate): nrdD.
* 2',3'-Cyclic UMP => 3'-UMP. 2',3'-Cyclic UMP + H2O <=> 3'-UMP (R03538, EC 3.1.4.16). Catalysed by 2',3'-cyclic-nucleotide 2'-phosphodiesterase / 3'-nucleotidase: cpdB (GQR96_02225).
* 3'-UMP => Uridine. 3'-UMP + H2O <=> Uridine + Orthophosphate (R01877, EC 3.1.3.6). Catalysed by 2',3'-cyclic-nucleotide 2'-phosphodiesterase / 3'-nucleotidase: cpdB; 5'/3'-nucleotidase: surE.
* 2',3'-Cyclic CMP => 3'-CMP. 2',3'-Cyclic CMP + H2O <=> 3'-CMP (R03929, EC 3.1.4.16). Catalysed by 2',3'-cyclic-nucleotide 2'-phosphodiesterase / 3'-nucleotidase: cpdB.
* 3'-CMP => Cytidine. 3'-CMP + H2O <=> Cytidine + Orthophosphate (R02370, EC 3.1.3.6). Catalysed by 2',3'-cyclic-nucleotide 2'-phosphodiesterase / 3'-nucleotidase: cpdB; 5'/3'-nucleotidase: surE.

[Modules complete in this genome]
* De novo pyrimidine biosynthesis, glutamine (+ PRPP) => UMP (M00051)
* Pyrimidine ribonucleotide biosynthesis, UMP => UDP/UTP,CDP/CTP (M00052)
* Deoxyribonucleotide biosynthesis, ADP/GDP/CDP/UDP => dATP/dGTP/dCTP/dUTP (M00053)
* Pyrimidine deoxyribonucleotide biosynthesis, UDP => dTTP (M00938)
* Pyrimidine degradation, uracil => 3-hydroxypropanoate (M00939)
